AGORA2 Escherichia coli KTE34: Lipopolysaccharide biosynthesis
Organism: Escherichia coli KTE34
30 reactions and 35 genes.

- D-Arabinose 5-phosphate + Water + Phosphoenolpyruvate <-> 3-Deoxy-D-manno-octulosonate 8-phosphate + hydrogenphosphate in the cytosol. 3-deoxy-D-manno-octulosonic-acid 8-phosphate synthease, reversible (EC 2.5.1.55), encoded by WEY_RS11295.
- Water + 3-Deoxy-D-manno-octulosonate 8-phosphate -> 3-Deoxy-D-manno-2-octulosonate + hydrogenphosphate in the cytosol. 3-deoxy-manno-octulosonate-8-phosphatase (EC 3.1.3.45), encoded by WEY_RS04195.
- CTP + 3-Deoxy-D-manno-2-octulosonate -> CMP-3-deoxy-D-manno-octulosonate + Diphosphate in the cytosol. 3-deoxy-manno-octulosonate cytidylyltransferase (EC 2.7.7.38), encoded by (WP_000011603.1 or WP_016231188.1 or WEY_RS05410 or WEY_RS10005) or (WEY_RS15835 or WP_000922446.1 or WEY_RS19825).
- CMP-3-deoxy-D-manno-octulosonate + KDO-lipid IV(A) <-> CMP + proton + KDO(2)-lipid IV(A) in the cytosol. 3-deoxy-D-manno-octulosonic acid transferase (EC 2.4.99.13), no gene assigned.
- Dodecanoyl-ACP (n-C12:0ACP) + KDO(2)-lipid IV(A) -> acyl carrier protein + KDO(2)-lipid IV(A) with laurate in the cytosol. Endotoxin Synthesis (lauroyl transferase) (EC 2.3.1.-), encoded by WEY_RS08400 or WEY_RS13445 or WEY_RS10625.
- KDO(2)-lipid IV(A) with laurate + Myristoyl-ACP (n-C14:0ACP) -> acyl carrier protein + KDO(2)-lipid (A) in the cytosol. Endotoxin Synthesis (myristoyl transferase) (EC 2.3.1.-), no gene assigned.
- ADP-L-glycero-D-manno-heptose + KDO(2)-lipid (A) -> ADP + proton + heptosyl-kdo2-lipidA in the cytosol. heptosyltransferase I (LPS core synthesis) (EC 2.4.1.-), encoded by WEY_RS01980.
- ADP-L-glycero-D-manno-heptose + heptosyl-kdo2-lipidA -> ADP + proton + heptosyl-heptosyl-kdo2-lipidA in the cytosol. heptosyltransferase II (LPS core synthesis) (EC 2.4.1.-), encoded by WEY_RS01985.
- ATP + heptosyl-heptosyl-kdo2-lipidA -> ADP + proton + phospho-heptosyl-heptosyl-kdo2-lipidA in the cytosol. LPS heptose kinase I (LPS core synthesis) (EC 2.7.1.166), encoded by WEY_RS01935.
- ADP-L-glycero-D-manno-heptose + phospho-heptosyl-heptosyl-kdo2-lipidA -> ADP + proton + heptosyl-phospho-heptosyl-heptosyl-kdo2-lipidA in the cytosol. heptosyltransferase III (LPS core synthesis) (EC 2.4.1.-), encoded by WEY_RS01925.
- ATP + heptosyl-phospho-heptosyl-heptosyl-kdo2-lipidA -> ADP + proton + phospho-heptosyl-phospho-heptosyl-heptosyl-kdo2-lipidA in the cytosol. LPS heptose kinase II (LPS core synthesis) (EC 2.7.1.167), encoded by WEY_RS01960.
- CMP-3-deoxy-D-manno-octulosonate + phospho-heptosyl-phospho-heptosyl-heptosyl-kdo2-lipidA -> CMP + proton + kdo-phospho-heptosyl-phospho-heptosyl-heptosyl-kdo2-lipidA in the cytosol. 3-deoxy-D-manno-octulosonic acid transferase III (LPS core biosynthesis) (EC 2.4.99.12), encoded by WEY_RS01965.
- dTDP-L-rhamnose + kdo-phospho-heptosyl-phospho-heptosyl-heptosyl-kdo2-lipidA -> dTDP + proton + inner core oligosaccharide lipid A (E coli) in the cytosol. rhamnosyltransferase I (LPS core biosynthesis) (EC 2.4.1.-), no gene assigned.
- inner core oligosaccharide lipid A (E coli) + UDPglucose -> glucosyl-inner core oligosaccharide lipid A + proton + UDP in the cytosol. glucosyltransferase I (LPS core synthesis) (EC 2.4.1.-), encoded by WEY_RS01930.
- glucosyl-inner core oligosaccharide lipid A + UDPglucose -> galactosyl-glucosyl-inner core oligosaccharide lipid A + proton + UDP in the cytosol. galactosyltransferase I (LPS core synthesis) (EC 2.4.1.-), encoded by WEY_RS01945.
- galactosyl-glucosyl-inner core oligosaccharide lipid A + UDPglucose -> glucosyl-galactosyl-glucosyl-inner core oligosaccharide lipid A + proton + UDP in the cytosol. glucosyltransferase II (LPS core synthesis) (EC 2.4.1.-), encoded by WEY_RS01940.
- glucosyl-galactosyl-glucosyl-inner core oligosaccharide lipid A + UDPglucose -> glucosyl-glucosyl-galactosyl-glucosyl-inner core oligosaccharide lipid A + proton + UDP in the cytosol. glucosyltransferase III (LPS core synthesis) (EC 2.4.1.-), no gene assigned.
- ADP-L-glycero-D-manno-heptose + glucosyl-glucosyl-galactosyl-glucosyl-inner core oligosaccharide lipid A -> ADP + core oligosaccharide lipid A + proton in the cytosol. heptosyltransferase IV (LPS core synthesis) (EC 2.4.1.56), encoded by WEY_RS01970.
- CMP-3-deoxy-D-manno-octulosonate + 2,3,23-Tetrakis(beta-hydroxymyristoyl)-D-glucosaminyl-1,6-beta-D-glucosamine 1,4-bisphosphate -> CMP + proton + KDO-lipid IV(A) in the cytosol. 3-deoxy-D-manno-octulosonic acid transferase (EC 2.4.99.12), no gene assigned.
- Sedoheptulose 7-phosphate <-> D-Glycero-D-manno-heptose 7-phosphate in the cytosol. sedoheptulose 7-phosphate isomerase (reversible) (EC 5.3.1.-), no gene assigned.
- ATP + D-Glycero-D-manno-heptose 7-phosphate -> ADP + D-Glycero-D-manno-heptose 1,7-bisphosphate + proton in the cytosol. D-glycero-D-manno-heptose 7-phosphate kinase (EC 2.7.1.167, 2.7.7.70), no gene assigned.
- D-Glycero-D-manno-heptose 1,7-bisphosphate + Water -> D-Glycero-D-manno-heptose 1-phosphate + hydrogenphosphate in the cytosol. D-glycero-D-manno-heptose 1,7-bisphosphate phosphatase (EC 3.1.3.82, 3.1.3.83), encoded by WEY_RS19695 or WP_001336489.1.
- ATP + D-Glycero-D-manno-heptose 1-phosphate + proton -> ADP-D-glycero-D-manno-heptose + Diphosphate in the cytosol. D-glycero-D-manno-hepose 1-phosphate adenyltransferase (EC 2.7.1.167, 2.7.7.70), no gene assigned.
- ADP-D-glycero-D-manno-heptose -> ADP-L-glycero-D-manno-heptose in the cytosol. ADP-D-glycero-D-manno-heptose epimerase (EC 5.1.3.20), encoded by WEY_RS01990 or WP_004020281.1.
- dTDP-4-dehydro-6-deoxy-L-mannose(2-) + proton + Nicotinamide adenine dinucleotide phosphate - reduced <-> dTDP-L-rhamnose + Nicotinamide adenine dinucleotide phosphate in the cytosol. dTDP-4-dehydrorhamnose reductase, reversible (EC 1.1.1.133), encoded by WEY_RS12110 or WEY_RS12110.
- Water + UDP-3-O-(3-hydroxytetradecanoyl)-N-acetylglucosamine -> Acetate + UDP-3-O-(3-hydroxytetradecanoyl)-D-glucosamine in the cytosol. UDP-3-O-acetylglucosamine deacetylase (EC 3.5.1.108), encoded by WP_000595482.1 or WEY_RS20205.
- (R)-3-Hydroxytetradecanoyl-[acyl-carrier protein] + UDP-3-O-(3-hydroxytetradecanoyl)-D-glucosamine -> acyl carrier protein + proton + UDP-2,3-bis(3-hydroxytetradecanoyl)glucosamine in the cytosol. UDP-3-O-(3-hydroxymyristoyl)glucosamine acyltransferase (EC 2.3.1.191), encoded by WEY_RS19805.
- 2,3-Bis(3-hydroxytetradecanoyl)-beta-D-glucosaminyl 1-phosphate + UDP-2,3-bis(3-hydroxytetradecanoyl)glucosamine -> proton + Lipid A Disaccharide + UDP in the cytosol. Lipid A disaccaride synthase (EC 2.4.1.182), encoded by WEY_RS19790 or WP_000139654.1.
- ATP + Lipid A Disaccharide -> ADP + proton + 2,3,23-Tetrakis(beta-hydroxymyristoyl)-D-glucosaminyl-1,6-beta-D-glucosamine 1,4-bisphosphate in the cytosol. Tetraacyldisaccharide 4kinase (EC 2.7.1.130), encoded by WP_000570539.1 or WEY_RS09990.
- Water + UDP-2,3-bis(3-hydroxytetradecanoyl)glucosamine -> 2 proton + 2,3-Bis(3-hydroxytetradecanoyl)-beta-D-glucosaminyl 1-phosphate + UMP in the cytosol. UDP-sugar hydrolase (EC 3.6.1.45), encoded by WEY_RS18450.